One subsystem of AGORA 1.03 Fusobacterium sp. 4_8, a genome-scale metabolic model of Fusobacterium sp. 4_8: 4 reactions and 5 genes.

1. Galactokinase
   ATP + D-Galactose -> ADP + (2R,3R,4S,5R,6R)-3,4,5-trihydroxy-6-(hydroxymethyl)oxan-2-yl phosphate + H+  (cytosol)
   Genes: 469607.5.peg.16

2. Galactose-1-Phosphate Uridylyltransferase, EC 2.7.7.10, 2.7.7.64
   (2R,3R,4S,5R,6R)-3,4,5-trihydroxy-6-(hydroxymethyl)oxan-2-yl phosphate + H+ + UTP <-> Diphosphate + UDP-D-galactose(2-)  (cytosol)
   Genes: 469607.5.peg.14

3. UDPglucose 4-Epimerase, EC 5.1.3.2
   UDPglucose <-> UDP-D-galactose(2-)  (cytosol)
   Genes: 469607.5.peg.616 or 469607.5.peg.13

4. UTP-Glucose-1-Phosphate Uridylyltransferase
   D-Glucose 1-phosphate + H+ + UTP <-> Diphosphate + UDPglucose  (cytosol)
   Genes: 469607.5.peg.769

Subsystem: Galactose metabolism